One subsystem of gapfilled_cpd15352_c0 (C-CoMP-STC/GEM-mit1002), a genome-scale metabolic model of an organism or community that the file does not name: 15 reactions and 10 genes.
The model file names no subsystems; reactions are grouped by the subsystem or pathway that their identifiers have in BiGG, VMH, KEGG or MetaCyc, so a group may be only a fragment of its pathway.

reaction | equation | compartment | EC | gene rule | PMID
(R)-2,3-Dihydroxy-3-methylpentanoate:NADP+ oxidoreductase (isomerizing) | NADP + 2,3-Dihydroxy-3-methylvalerate ⇌ NADPH + H+ + (R)-3-Hydroxy-3-methyl-2-oxopentanoate | cytosol | 1.1.1.86 | 3924 | -
L-Valine:pyruvate aminotransferase | Pyruvate + L-Valine ⇌ L-Alanine + 3-Methyl-2-oxobutanoate | cytosol | 2.6.1.66 | 2260 | -
acetyl-CoA:3-methyl-2-oxobutanoate C-acetyltransferase (thioester-hydrolysing, carboxymethyl-forming) | H2O + Acetyl-CoA + 3-Methyl-2-oxobutanoate → CoA + H+ + 2-Isopropylmalate | cytosol | 2.3.3.13, 4.1.3.12 | 925 | -
2-Isopropylmalate hydro-lyase | 2-Isopropylmalate ⇌ H2O + 2-Isopropylmaleate | cytosol | 4.2.1.33 | (922 and 923) or 923 or 922 | -
3-Isopropylmalate hydro-lyase | 3-Isopropylmalate ⇌ H2O + 2-Isopropylmaleate | cytosol | 4.2.1.33 | (922 and 923) or 923 or 922 | -
3-Isopropylmalate:NAD+ oxidoreductase | NAD + 3-Isopropylmalate ⇌ NADH + H+ + 2-isopropyl-3-oxosuccinate | cytosol | 1.1.1.85 | 924 | -
2-Oxo-4-methyl-3-carboxypentanoate decarboxylation | H+ + 2-isopropyl-3-oxosuccinate → CO2 + 4MOP | cytosol | - | - | -
L-Isoleucine:NAD+ oxidoreductase(deaminating) | H2O + NAD + L-Isoleucine ⇌ NADH + NH3 + H+ + 3MOP | cytosol | 1.4.1.9 | 1120 | -
(R)-2,3-Dihydroxy-3-methylpentanoate hydro-lyase | 2,3-Dihydroxy-3-methylvalerate → H2O + 3MOP | cytosol | 4.2.1.9 | 3920 | -
(2R,3S)-3-methylmalate:NAD+ oxidoreductase | NADH + CO2 + 2-Oxobutyrate ⇌ NAD + D-erythro-3-Methylmalate | cytosol | 1.1.1.85 | 924 | -
(R)-2,3-Dihydroxy-3-methylbutanoate:NADP+ oxidoreductase (isomerizing) | NADP + 2,3-Dihydroxy-isovalerate ⇌ NADPH + H+ + 2-Oxo-3-hydroxyisovalerate | cytosol | 1.1.1.86 | 3924 | -
pyruvate:2-oxobutanoate acetaldehydetransferase (decarboxylating) | Pyruvate + H+ + 2-Oxobutyrate → CO2 + 2-Aceto-2-hydroxybutanoate | cytosol | 2.2.1.6 | 487 or 488 | -
pyruvate:pyruvate acetaldehydetransferase (decarboxylating) | 2 Pyruvate + H+ → CO2 + (2S)-2-hydroxy-2-methyl-3-oxobutanoate | cytosol | 2.2.1.6, 4.1.3.18 | - | -
rxn05109 | H2O + Pyruvate + Acetyl-CoA → CoA + H+ + D-Citramalate | cytosol | 2.3.1.182 | - | -
(R)-2-Methylmalate hydro-lyase | D-Citramalate ⇌ H2O + Citraconate | cytosol | 4.2.1.35 | - | -

Subsystem: Valine, leucine and isoleucine biosynthesis